NparisiiERTm3 (maureencarey/paradigm): N-Glycan biosynthesis
Organism: an organism or community that the file does not name
4 reactions and 3 genes.
The model file names no subsystems; reactions are grouped by the subsystem or pathway that their identifiers have in BiGG, VMH, KEGG or MetaCyc, so a group may be only a fragment of its pathway.

1. UDP-GlcNAc:dolichyl-phosphate N-acetylglucosaminephosphotransferase (GLCNACPT)
   Dolichol phosphate C15H27O4P + 2 H+ + UDP-N-acetyl-D-glucosamine => PP-Dol(-a1)GlcNAc + UMP  (cytosol)
   Genes: NEQG_01073-t26_1-p1

2. Dolichyl-diphosphooligosaccharide-protein glycotransferase (DOLASNT)
   Asn X Ser FSLASH Thr l + PP-Dol(-a1)GlcNAc(4-b1)GlcNAc(4-b1)Man[(6-a1)Man[(6-a1)Man(2-a1)Man](3-a1)Man(2-a1)Man](3-a1)Man(2-a1)Man(2-a1)Man(3-a1)Glc(3-a1)Glc(2-a1)Glc => Asn(-b1)GlcNAc(4-b1)GlcNAc(4-b1)Man[(6-a1)Man[(6-a1)Man(2-a1)Man](3-a1)Man(2-a1)Man](3-a1)Man(2-a1)Man(2-a1)Man(3-a1)Glc(3-a1)Glc(2-a1)Glc + Dolichyl diphosphate + 3 H+  (cytosol)
   Genes: NEQG_01701-t26_1-p1

3. Dolichyl-phosphate beta-D-mannosyltransferase (DOLPMT)
   Dolichol phosphate C15H27O4P + GDP-D-mannose => Dolichyl phosphate D mannose + GDP  (cytosol)
   Genes: NEQG_02609-t26_1-p1

4. Dolichyl-phosphate beta-glucosyltransferase (UDPDOLPT), EC 2.4.1.117
   Dolichol phosphate C15H27O4P + UDPglucose => Dolichyl beta-D-glucosyl phosphate + UDP  (cytosol)
   Genes: NEQG_02609-t26_1-p1